# Lysine biosynthesis - Bacillus licheniformis DSM 13 = ATCC 14580
KEGG pathway bld00300
Organism: Bacillus licheniformis DSM 13 = ATCC 14580 (Prokaryotes > Bacteria > Bacilli > Bacillus)
Projected from a reference pathway through KEGG orthologs, so not all of it need apply to this organism.
Class: Metabolism > Amino acid metabolism

[Lysine biosynthesis, acetyl-DAP pathway, aspartate => lysine (module M00525, complete in this genome)]
(1) L-Aspartate => 4-Phospho-L-aspartate. ATP + L-Aspartate <=> ADP + 4-Phospho-L-aspartate (R00480, EC 2.7.2.4). Catalysed by aspartate kinase: yclM (BLi00462), dapG (BLi01901), lysC (BLi02996).
(2) 4-Phospho-L-aspartate => L-Aspartate 4-semialdehyde. L-Aspartate 4-semialdehyde + Orthophosphate + NADP+ <=> 4-Phospho-L-aspartate + NADPH + H+ (R02291, EC 1.2.1.11). Catalysed by aspartate-semialdehyde dehydrogenase: asd (BLi01900).
(3) L-Aspartate 4-semialdehyde => (2S,4S)-4-Hydroxy-2,3,4,5-tetrahydrodipicolinate. L-Aspartate 4-semialdehyde + Pyruvate <=> (2S,4S)-4-Hydroxy-2,3,4,5-tetrahydrodipicolinate + H2O (R10147, EC 4.3.3.7). Catalysed by 4-hydroxy-tetrahydrodipicolinate synthase: dapA1 (BLi01902), BLi03503, dapA2 (BLi03702).
(4) (2S,4S)-4-Hydroxy-2,3,4,5-tetrahydrodipicolinate => 2,3,4,5-Tetrahydrodipicolinate. 2,3,4,5-Tetrahydrodipicolinate + NAD+ + H2O <=> (2S,4S)-4-Hydroxy-2,3,4,5-tetrahydrodipicolinate + NADH + H+ (R04198, EC 1.17.1.8). Catalysed by 4-hydroxy-tetrahydrodipicolinate reductase: dapB (BLi02384). Alternatively: 2,3,4,5-Tetrahydrodipicolinate + NADP+ + H2O <=> (2S,4S)-4-Hydroxy-2,3,4,5-tetrahydrodipicolinate + NADPH + H+ (R04199, EC 1.17.1.8). Catalysed by 4-hydroxy-tetrahydrodipicolinate reductase: dapB.
(5) 2,3,4,5-Tetrahydrodipicolinate => N-Acetyl-L-2-amino-6-oxopimelate. 2,3,4,5-Tetrahydrodipicolinate + Acetyl-CoA + H2O <=> N-Acetyl-L-2-amino-6-oxopimelate + CoA (R04364, EC 2.3.1.89). Catalysed by tetrahydrodipicolinate N-acetyltransferase: ykuQ (BLi01632).
(6) N-Acetyl-L-2-amino-6-oxopimelate => N6-Acetyl-LL-2,6-diaminoheptanedioate. N6-Acetyl-LL-2,6-diaminoheptanedioate + 2-Oxoglutarate <=> N-Acetyl-L-2-amino-6-oxopimelate + L-Glutamate (R04467, EC 2.6.1.-). Catalysed by aminotransferase: patA (BLi01610).
(7) N6-Acetyl-LL-2,6-diaminoheptanedioate <=> LL-2,6-Diaminoheptanedioate. N6-Acetyl-LL-2,6-diaminoheptanedioate + H2O <=> Acetate + LL-2,6-Diaminoheptanedioate (R02733, EC 3.5.1.47). Catalysed by N-acetyldiaminopimelate deacetylase: ykuR (BLi01633).
(8) LL-2,6-Diaminoheptanedioate <=> meso-2,6-Diaminoheptanedioate (R02735, EC 5.1.1.7). Catalysed by diaminopimelate epimerase: dapF (BLi03399).
(9) meso-2,6-Diaminoheptanedioate => L-Lysine. meso-2,6-Diaminoheptanedioate <=> L-Lysine + CO2 (R00451, EC 4.1.1.20). Catalysed by diaminopimelate decarboxylase: lysA (BLi02486).

[Lysine biosynthesis, succinyl-DAP pathway, aspartate => lysine (module M00016, partly present)]
(1) L-Aspartate => 4-Phospho-L-aspartate. Reaction R00480 (yclM, dapG, lysC), as in step 1 of module M00525.
(2) 4-Phospho-L-aspartate => L-Aspartate 4-semialdehyde. Reaction R02291 (asd), as in step 2 of module M00525.
(3) L-Aspartate 4-semialdehyde => (2S,4S)-4-Hydroxy-2,3,4,5-tetrahydrodipicolinate. Reaction R10147 (dapA1, BLi03503, dapA2), as in step 3 of module M00525.
(4) (2S,4S)-4-Hydroxy-2,3,4,5-tetrahydrodipicolinate => 2,3,4,5-Tetrahydrodipicolinate. Reaction R04198 (dapB), as in step 4 of module M00525. Alternatively: Reaction R04199 (dapB), as in step 4 of module M00525.
(5) 2,3,4,5-Tetrahydrodipicolinate => N-Succinyl-2-L-amino-6-oxoheptanedioate. Reaction R04365. No gene is listed for this step.
(6) N-Succinyl-2-L-amino-6-oxoheptanedioate <=> N-Succinyl-LL-2,6-diaminoheptanedioate. N-Succinyl-LL-2,6-diaminoheptanedioate + 2-Oxoglutarate <=> N-Succinyl-2-L-amino-6-oxoheptanedioate + L-Glutamate (R04475, EC 2.6.1.17). Catalysed by acetylornithine/N-succinyldiaminopimelate aminotransferase: argD (BLi01209).
(7) N-Succinyl-LL-2,6-diaminoheptanedioate => LL-2,6-Diaminoheptanedioate. N-Succinyl-LL-2,6-diaminoheptanedioate + H2O <=> Succinate + LL-2,6-Diaminoheptanedioate (R02734, EC 3.5.1.18). Catalysed by succinyl-diaminopimelate desuccinylase: ytjP (BLi03151).
(8) LL-2,6-Diaminoheptanedioate <=> meso-2,6-Diaminoheptanedioate. Reaction R02735 (dapF), as in step 8 of module M00525.
(9) meso-2,6-Diaminoheptanedioate => L-Lysine. Reaction R00451 (lysA), as in step 9 of module M00525.

[Further reactions]
  meso-2,6-Diaminoheptanedioate => UDP-N-acetylmuramoyl-L-alanyl-gamma-D-glutamyl-meso-2,6-diaminopimelate. ATP + UDP-N-acetylmuramoyl-L-alanyl-D-glutamate + meso-2,6-Diaminoheptanedioate <=> ADP + Orthophosphate + UDP-N-acetylmuramoyl-L-alanyl-gamma-D-glutamyl-meso-2,6-diaminopimelate (R02788, EC 6.3.2.13). Catalysed by UDP-N-acetylmuramoyl-L-alanyl-D-glutamate--2,6-diaminopimelate ligase: murE (BLi01735).
  UDP-N-acetylmuramoyl-L-alanyl-gamma-D-glutamyl-meso-2,6-diaminopimelate => UDP-N-acetylmuramoyl-L-alanyl-D-glutamyl-6-carboxy-L-lysyl-D-alanyl-D-alanine. ATP + UDP-N-acetylmuramoyl-L-alanyl-gamma-D-glutamyl-meso-2,6-diaminopimelate + D-Alanyl-D-alanine <=> ADP + Orthophosphate + UDP-N-acetylmuramoyl-L-alanyl-D-glutamyl-6-carboxy-L-lysyl-D-alanyl-D-alanine (R04617, EC 6.3.2.10). Catalysed by UDP-N-acetylmuramoyl-tripeptide--D-alanyl-D-alanine ligase: murF (BLi00544).
  L-Homoserine <=> L-Aspartate 4-semialdehyde. L-Homoserine + NAD+ <=> L-Aspartate 4-semialdehyde + NADH + H+ (R01773, EC 1.1.1.3). Catalysed by homoserine dehydrogenase: hom (BLi03414).
  L-Homoserine <=> L-Aspartate 4-semialdehyde. L-Homoserine + NADP+ <=> L-Aspartate 4-semialdehyde + NADPH + H+ (R01775, EC 1.1.1.3). Catalysed by homoserine dehydrogenase: hom.

[Modules complete in this genome]
  Lysine biosynthesis, acetyl-DAP pathway, aspartate => lysine (M00525)
